One subsystem of Coxiella burnetii RSA 493 (ModelSEED/ProjectNotebooks), a genome-scale metabolic model of Coxiella burnetii RSA 493: 19 reactions and 12 genes.
The model file names no subsystems; reactions are grouped by the subsystem or pathway that their identifiers have in BiGG, VMH, KEGG or MetaCyc, so a group may be only a fragment of its pathway.

1. (2S,3S)-3-hydroxy-2-methylbutanoyl-CoA:NAD+ oxidoreductase, EC 1.1.1.178, 1.1.1.35
   2-methyl-3-hydroxy-butyryl-CoA + NAD ⇌ NADH + H+ + 2-Methylacetoacetyl-CoA  (cytosol)
   Genes: peg_550

2. Propanoyl-CoA:acetyl-CoA C-acyltransferase, EC 2.3.1.16, 2.3.1.9
   Propionyl-CoA + Acetyl-CoA ⇌ CoA + 2-Methylacetoacetyl-CoA  (cytosol)
   Genes: peg_926 or peg_548

3. (2S,3S)-3-Hydroxy-2-methylbutanoyl-CoA hydro-liase, EC 4.2.1.17
   2-methyl-3-hydroxy-butyryl-CoA ⇌ Tiglyl-CoA + H2O  (cytosol)
   Genes: peg_550

4. (S)-3-Hydroxyisobutyryl-CoA hydro-lyase, EC 4.2.1.17
   Methacrylyl-CoA + H2O ⇌ (S)-3-Hydroxyisobutyryl-CoA  (cytosol)
   Genes: peg_550

5. (S)-3-Hydroxyisobutyryl-CoA hydrolase, EC 3.1.2.4
   H2O + (S)-3-Hydroxyisobutyryl-CoA → H+ + 3-Hydroxyisobutyrate + CoA  (cytosol)
   Genes: peg_1777

6. L-Valine:NAD+ oxidoreductase(deaminating), EC 1.4.1.-, 1.4.1.23, 1.4.1.9
   NAD + H2O + L-Valine ⇌ NADH + H+ + 3-Methyl-2-oxobutanoate + NH3  (cytosol)
   Genes: peg_615

7. rxn07430, EC 1.2.4.4
   H+ + 3-Methyl-2-oxobutanoate + TPP → 2-Methyl-1-hydroxypropyl-TPP + CO2  (cytosol)
   Genes: peg_613 and peg_614

8. rxn07431, EC 1.2.4.4
   2-Methyl-1-hydroxypropyl-TPP + Lipoamide ⇌ S-(2-Methylpropionyl)-dihydrolipoamide + TPP  (cytosol)
   Genes: peg_613 and peg_614

9. rxn07433, EC 1.2.4.4
   3-Methyl-1-hydroxybutyl-TPP + Lipoamide ⇌ S-(3-Methylbutanoyl)-dihydrolipoamide-E + TPP  (cytosol)
   Genes: peg_613 and peg_614

10. rxn07432, EC 1.2.4.4
   H+ + TPP + 4MOP → 3-Methyl-1-hydroxybutyl-TPP + CO2  (cytosol)
   Genes: peg_613 and peg_614

11. rxn07435, EC 1.2.4.4
   2-Methyl-1-hydroxybutyl-TPP + Lipoamide ⇌ TPP + S-(2-Methylbutanoyl)-dihydrolipoamide-E  (cytosol)
   Genes: peg_613 and peg_614

12. rxn07434, EC 1.2.4.4
   H+ + 3MOP + TPP → 2-Methyl-1-hydroxybutyl-TPP + CO2  (cytosol)
   Genes: peg_613 and peg_614

13. (S)-2-methylbutanoyl-CoA:enzyme N6-(dihydrolipoyl)lysine, EC 2.3.1.168
   2-Methylbutyryl-CoA + Dihydrolipoamide ⇌ S-(2-Methylbutanoyl)-dihydrolipoamide-E + CoA  (cytosol)
   Genes: peg_612

14. 3-methylbutanoyl-CoA:enzyme N6-(dihydrolipoyl)lysine, EC 2.3.1.168
   Dihydrolipoamide + Isovaleryl-CoA ⇌ S-(3-Methylbutanoyl)-dihydrolipoamide-E + CoA  (cytosol)
   Genes: peg_612

15. 2-methylpropanoyl-CoA:enzyme N6-(dihydrolipoyl)lysine, EC 2.3.1.168
   Dihydrolipoamide + Isobutyryl-CoA ⇌ S-(2-Methylpropionyl)-dihydrolipoamide + CoA  (cytosol)
   Genes: peg_612

16. L-leucine:NAD+ oxidoreductase(deaminating), EC 1.4.1.9
   L-Leucine + NAD + H2O ⇌ NADH + H+ + NH3 + 4MOP  (cytosol)
   Genes: peg_615

17. 3-Methylbutanoyl-CoA:(acceptor) 2,3-oxidoreductase, EC 1.3.8.4, 1.3.99.10, 1.3.99.3
   FAD + Isovaleryl-CoA ⇌ Dimethylacryloyl-CoA + FADH2  (cytosol)
   Genes: peg_925

18. 3-Methylcrotonoyl-CoA:carbon-dioxide ligase (ADP-forming), EC 6.4.1.4
   Dimethylacryloyl-CoA + H2CO3 + ATP ⇌ H+ + 3-Methylglutaconyl-CoA + ADP + Phosphate  (cytosol)
   Genes: peg_929 and peg_927

19. (S)-3-Hydroxy-3-methylglutaryl-CoA hydro-lyase, EC 4.2.1.18
   HMG-CoA ⇌ H2O + 3-Methylglutaconyl-CoA  (cytosol)
   Genes: peg_928

Genes: peg_550, peg_1777, peg_615, peg_612, peg_613, peg_614, peg_926, peg_548, peg_925, peg_928, peg_929, peg_927

Subsystem: Valine, leucine and isoleucine degradation